479437.5 (emmamglass/PATHGENN): Tyrosine metabolism
Organism: Eggerthella lenta DSM 2243
4 reactions and 3 genes.
The model file names no subsystems; reactions are grouped by the subsystem or pathway that their identifiers have in BiGG, VMH, KEGG or MetaCyc, so a group may be only a fragment of its pathway.
Identifiers like ceh:CEW89_04060 are KEGG genes, often of other species, which seem to stand in for this genome's matching genes.

1. 3-Hydroxyphenylacetate,NADH:oxygen oxidoreductase (3-hydroxylating), EC 1.14.13.3, 1.14.14.9
   3-Hydroxyphenylacetate + NADH + O2 + H+ => Homoprotocatechuate + H2O + NAD  (cytosol)
   Genes: ceh:CEW89_04060

2. 3,4-Dihydroxyphenylacetate:oxygen 2,3-oxidoreductase (decyclizing), EC 1.13.11.15
   O2 + Homoprotocatechuate => 5-Carboxymethyl-2-hydroxymuconic semialdehyde + H+  (cytosol)
   Genes: salq:SYNTR_2221

3. 4-hydroxyphenylacetate,NADH:oxygen oxidoreductase (3-hydroxylating), EC 1.14.13.3, 1.14.14.9
   4-Hydroxyphenylacetate + NADH + O2 + H+ => Homoprotocatechuate + H2O + NAD  (cytosol)
   Genes: ceh:CEW89_04060

4. 3,4-Dihydroxyphenylglycolaldehyde Reductase, EC 1.1.1.1
   3,4-Dihydroxymandelaldehyde + NADH + H+ <=> 3,4-Dihydroxyphenylethyleneglycol + NAD  (cytosol)
   Genes: ele:Elen_2478